Model Exported from COBRA Toolbox (emilpaulitz/PCM): IMP synthesis
Organism: Arabidopsis thaliana
7 reactions and 7 genes.

1. AICAR transformylase (AICARTf_h), EC 2.1.2.3
   10-Formyltetrahydrofolate + 5-amino-1-(5-phospho-D-ribosyl)imidazole-4-carboxamide + 12.6913 prot_O64767 → 5,6,7,8-Tetrahydrofolate + 5-Formamidoimidazole-4-carboxamide ribotide  (chloroplast)
   Genes: AT2G35040 [At2g35040]

2. PRAM_GAR lygase (PRAGL_h), EC 6.3.4.13
   Adenosine 5-triphosphate + Glycine + 5-phospho-beta-D-ribosylaminium + 2.24099 prot_P52420 → Adenosine 5-diphosphate + Orthophosphate + H+, proton + 5-phosphoribosylglycineamide  (chloroplast)
   Genes: PUR2 [At1g09830]

3. MTHF_nfgar formyltransferase (MTHFT_h), EC 2.1.2.2
   10-Formyltetrahydrofolate + 5-phosphoribosylglycineamide + 0.223403 prot_P52422 → H+, proton + 5,6,7,8-Tetrahydrofolate + 5-phosphoribosyl-formylglycinamide  (chloroplast)
   Genes: AT1G31220 [At1g31220]

4. FGAM_L-glutamate amido-ligase (FGAMAL_h), EC 6.3.5.3
   H2O, water + Adenosine 5-triphosphate + Glutamine + 5-phosphoribosyl-formylglycinamide + 855.3 prot_Q9M8D3 → Adenosine 5-diphosphate + Orthophosphate + Glutamate + H+, proton + 5-phosphoribosyl-N-formyl glycineamidine  (chloroplast)
   Genes: PUR4 [At1g74260]

5. 2-Formamido-5-phospo-ribosyl acetamide cyclo-ligase (FPAL_h), EC 6.3.3.1
   Adenosine 5-triphosphate + 5-phosphoribosyl-N-formyl glycineamidine + 2.87988 prot_Q05728 → Adenosine 5-diphosphate + Orthophosphate + H+, proton + 5-Aminoimidazole ribonucleotide  (chloroplast)
   Genes: PUR5 [At3g55010]

6. PIMCAR carboxy-lyase (PIMCARCL_h), EC 4.1.1.21
   5-Aminoimidazole ribonucleotide + CO2, carbon dioxide + 0.251631 prot_Q84TI2 → H+, proton + 5-amino-1-(5-phosphonato-D-ribosyl)imidazolium-4-carboxylate  (chloroplast)
   Genes: AT2G37690 [At2g37690]

7. SAICAR synthetase (SAICARS_h), EC 6.3.2.6
   Adenosine 5-triphosphate + Aspartate + 5-amino-1-(5-phosphonato-D-ribosyl)imidazolium-4-carboxylate + 0.165271 prot_P38025 → Adenosine 5-diphosphate + Orthophosphate + 2 H+, proton + (2S)-2-[5-amino-1-(5-O-phosphonato-beta-D-ribosyl)imidazole-4-carboxamido]succinate  (chloroplast)
   Genes: PUR7 [At3g21110]

Genes: AT2G35040, PUR4, PUR5, AT1G31220, AT2G37690, PUR2, PUR7